One subsystem of YT_bin_39_pep (JianfengLiu1/Biohydrogen_GEMs_iMeta), a genome-scale metabolic model of an organism or community that the file does not name: 6 reactions and 7 genes.
The model file names no subsystems; reactions are grouped by the subsystem or pathway that their identifiers have in BiGG, VMH, KEGG or MetaCyc, so a group may be only a fragment of its pathway.

- D-4'-Phosphopantothenate + CTP + L-Cysteine → N-((R)-4-Phosphopantothenoyl)-L-cysteine + CMP + Diphosphate + H+ in the cytosol. Phosphopantothenate-cysteine ligase, encoded by YT_bin_39_GM000686.
- 4-(1-D-Ribitylamino)-5-aminouracil + 3,4-dihydroxy-2-butanone 4-phosphate → 6,7-Dimethyl-8-(1-D-ribityl)lumazine + 2 H2O + Phosphate in the cytosol. Riboflavin synthase, encoded by YT_bin_39_GM002031.
- Hydrogen peroxide + Reduced thioredoxin → 2 H2O + Oxidized thioredoxin in the cytosol. Hydrogen peroxide reductase (thioredoxin) (EC 1.11.1.15, 1.11.1.16), encoded by YT_bin_39_GM000829 or YT_bin_39_GM001157.
- GcvH N6-(lipoyl)lysine + Glycine + H+ → CO2 + S-Aminomethyldihydrolipoylprotein (gcvH) in the cytosol. Glycine-cleavage complex, encoded by YT_bin_39_GM000064.
- S-Aminomethyldihydrolipoylprotein (gcvH) + 5,6,7,8-Tetrahydrofolate → Dihydrolipolprotein (gcvH) + 5,10-Methylenetetrahydrofolate + Ammonium in the cytosol. Glycine cleavage complex, encoded by YT_bin_39_GM000064 and YT_bin_39_GM000473.
- Dihydrolipolprotein (gcvH) + NAD+ ⇌ GcvH N6-(lipoyl)lysine + H+ + NADH in the cytosol. Glycine-cleavage complex, encoded by YT_bin_39_GM000064 and YT_bin_39_GM001954.

Subsystem: Cofactor and Prosthetic Group Metabolism